Path2Models BMID000000140713: Reactions with no subsystem
Organism: Desulfovibrio desulfuricans (strain ATCC 27774 / DSM 6949)
21 reactions and 40 genes.

1. succinate:acceptor oxidoreductase, EC 1.3.99.1
   AH2 + fumarate(2-) <=> succinate(2-) + an oxidized electron acceptor  (intracellular)
   Genes: Ddes_1530 or Ddes_1531 or Ddes_1532

2. O3-acetyl-L-serine:thiosulfate 2-amino-2-carboxyethyltransferase (reducing, L-cysteine-forming), EC 2.5.1.47, 2.5.1.49, 4.2.99.8
   H(+) + thioredoxin + trioxidosulfanidosulfate(1-) + O-acetyl-L-serine zwitterion <=> thioredoxin disulfide + acetate + L-cysteine zwitterion + HSO(3)(-)  (intracellular)
   Genes: Ddes_0149 or Ddes_1040 or Ddes_1468

3. 2-Acetolactate pyruvate-lyase (carboxylating), EC 2.2.1.6
   pyruvate + 2-Hydroxyethyl-ThPP <=> H(+) + 2-acetyllactate + Thiamine diphosphate  (intracellular)
   Genes: Ddes_1903 or Ddes_1904

4. hydrogen:ferredoxin oxidoreductase, EC 1.12.7.2, 1.12.99.-
   2 H(+) + reduced ferredoxin <=> oxidized ferredoxin + H2  (intracellular)
   Genes: Ddes_1502 or Ddes_1670

5. R09094
   H(+) + formate <=> CO(2) + H2  (intracellular)
   Genes: Ddes_0555 or Ddes_0556 or Ddes_0826 or Ddes_0827 or Ddes_1543 or Ddes_1545

6. pyruvate:NAD+ 2-oxidoreductase (CoA-acetylating), EC 1.2.1.-, 1.2.1.51, 1.2.4.1, 1.8.1.4, 2.3.1.12
   CoA + pyruvate + NAD(+) <=> NADH(2-) + CO(2) + acetyl-CoA(4-)  (intracellular)
   Genes: Ddes_0151 or Ddes_1357 or Ddes_1416 or Ddes_1436 or Ddes_2347

7. Acetyl-CoA:carbon-dioxide ligase (ADP-forming), EC 6.4.1.2
   acetyl-CoA(4-) + Carboxybiotin-carboxyl-carrier protein <=> malonyl-CoA(5-) + Holo-[carboxylase]  (intracellular)
   Genes: Ddes_0458

8. biotin-carboxyl-carrier-protein:carbon-dioxide ligase (ADP-forming), EC 6.3.4.14
   ATP + bicarbonate + Holo-[carboxylase] <=> Carboxybiotin-carboxyl-carrier protein + ADP + phosphate  (intracellular)
   Genes: Ddes_0458

9. Tetrahydrosarcinapterin + Acetyl-CoA <=> 5-Methyl-H4SPT + CoA + CO, EC 2.3.1.-
   5,6,7,8-tetrahydrosarcinapterin + acetyl-CoA(4-) <=> 5-methyltetrahydrosarcinapterin(4-) + CoA + carbon monoxide(1+)  (intracellular)
   Genes: Ddes_0382

10. 2-Oxoglutarate dehydrogenase complex, EC 1.2.1.52, 1.2.4.2, 1.8.1.4, 2.3.1.61
   CoA + 2-oxoglutarate + NAD(+) <=> NADH(2-) + CO(2) + succinyl-CoA(5-)  (intracellular)
   Genes: Ddes_0135 or Ddes_0136 or Ddes_0137 or Ddes_0138 or Ddes_0151 or Ddes_1416 or Ddes_2347

11. 2-oxoglutarate:[dihydrolipoyllysine-residue succinyltransferase]-lipoyllysine 2-oxidoreductase (decarboxylating, acceptor-succinylating), EC 1.2.4.2
   2 H(+) + 2-oxoglutarate + Enzyme N6-(lipoyl)lysine <=> CO(2) + [Dihydrolipoyllysine-residue succinyltransferase] S-succinyldihydrolipoyllysine  (intracellular)
   Genes: Ddes_0135 or Ddes_0136 or Ddes_0137 or Ddes_0138 or Ddes_0151 or Ddes_1416 or Ddes_2347

12. RXN-13158.c, EC 1.1.1.85
   NAD(+) + (2R,3S)-3-isopropylmalate(2-) <=> NADH(2-) + CO(2) + 4-methyl-2-oxopentanoate  (intracellular)
   Genes: Ddes_0509

13. L-Histidinol:NAD+ oxidoreductase, EC 1.1.1.23
   3 H(+) + 2 NADH(2-) + L-histidine zwitterion <=> L-histidinol(1+) + H2O + 2 NAD(+)  (intracellular)
   Genes: Ddes_1051

14. methanol:hydrogen-peroxide oxidoreductase, EC 1.11.1.21, 1.11.1.6, 1.11.1.7
   2 H2O + formaldehyde <=> methanol + hydrogen peroxide  (intracellular)
   Genes: Ddes_1494

15. Coenzyme B:coenzyme M:methanophenazine oxidoreductase, EC 1.8.98.1
   coenzyme M + Coenzyme B <=> CoM-S-S-CoB(4-)  (intracellular)
   Genes: Ddes_2099 or Ddes_2098 or Ddes_2100

16. R07462, EC 2.7.7.73
   C15814 <=> C15815  (intracellular)
   Genes: Ddes_2168

17. R07465
   2-iminoacetate + C15815 + L-tyrosine zwitterion <=> 4-methyl-5-(2-phosphonatooxyethyl)thiazole(2-)  (intracellular)
   Genes: Ddes_2166

18. R07464
   4-methyl-5-(2-phosphonatooxyethyl)thiazole(2-) <=> C15815 + 1-deoxy-D-xylulose 5-phosphate(2-) + L-tyrosine zwitterion  (intracellular)
   Genes: Ddes_2166 or Ddes_1505 or Ddes_2167

19. citrate hydroxymutase, EC 4.2.1.3
   isocitrate(3-) <=> citrate  (intracellular)
   Genes: Ddes_0099

20. 3-isopropylmalate dehydratase, EC 4.2.1.33
   (2S)-2-isopropylmalate(2-) <=> (2R,3S)-3-isopropylmalate(2-)  (intracellular)
   Genes: Ddes_0506 or Ddes_0507

21. BIOMASS_REACTION
   glycine + L-tyrosine zwitterion + L-aspartate(1-) + L-lysinium(1+) + L-threonine zwitterion + L-isoleucine zwitterion + L-leucine zwitterion + L-valine zwitterion + L-argininium(1+) + L-asparagine zwitterion + glutamate(1-) + L-glutamine zwitterion + L-proline + L-histidine zwitterion + L-alanine zwitterion + L-serine + L-cysteine zwitterion + L-methionine zwitterion + L-phenylalanine + L-tryptophan zwitterion + AMP + GMP(3-) + CMP + UMP(2-) + dAMP + dGMP(2-) + dCMP(2-) + dTMP + glycogen + ATP => ADP + phosphate + biomass  (biomass)

Genes: Ddes_1530, Ddes_1531, Ddes_1532, Ddes_0458, Ddes_0149, Ddes_1040, Ddes_1468, Ddes_1903, Ddes_1904, Ddes_1502, Ddes_1670, Ddes_1494, Ddes_2099, Ddes_2098, Ddes_2100, Ddes_2166, Ddes_1505, Ddes_2167, Ddes_2168, Ddes_0099, Ddes_0151, Ddes_1357, Ddes_1416, Ddes_1436, Ddes_2347, Ddes_0135, Ddes_0136, Ddes_0137, Ddes_0138, Ddes_0382, Ddes_0555, Ddes_0556, Ddes_0826, Ddes_0827, Ddes_1543, Ddes_1545, Ddes_0509, Ddes_0506, Ddes_0507, Ddes_1051